One subsystem of KBase model GCF_000227665.2, a genome-scale metabolic model of Thiomicrospira aerophila AL3: 5 reactions and 6 genes.
The model file names no subsystems; reactions are grouped by the subsystem or pathway that their identifiers have in BiGG, VMH, KEGG or MetaCyc, so a group may be only a fragment of its pathway.

1. ammonium-hydroxide:NADP+ oxidoreductase, EC 1.6.6.-, 1.7.1.15, 1.7.1.4
   3 NADH + 5 H+ + Nitrite => 2 H2O + 3 NAD + NH3  (cytosol)
   Genes: THIAE_RS04970 and THIAE_RS04960 and THIAE_RS04975 and THIAE_RS06865

2. carbonate hydro-lyase (carbon-dioxide-forming), EC 4.2.1.1
   H+ + H2CO3 <=> H2O + CO2  (cytosol)
   Genes: THIAE_RS07635

3. Nitrite reductase (NAD(P)H), EC 1.7.1.4
   3 NADPH + 5 H+ + Nitrite => 2 H2O + 3 NADP + NH3  (cytosol)
   Genes: THIAE_RS04970 and THIAE_RS04975 and THIAE_RS06865

4. Cyanate C-N-lyase, EC 4.2.1.104
   H+ + H2CO3 + Cyanate <=> CO2 + Carbamate  (cytosol)
   Genes: THIAE_RS00885

5. carbamate hydro-lyase, EC 3.5.1.110, 4.2.1.104
   2 H+ + Carbamate <=> CO2 + NH3  (cytosol)
   Genes: THIAE_RS00885

Genes: THIAE_RS04970, THIAE_RS04960, THIAE_RS04975, THIAE_RS06865, THIAE_RS00885, THIAE_RS07635

Subsystem: Nitrogen metabolism